Alternate Carbon Metabolism in an organism or community that the file does not name
Subsystem of iNcer (maureencarey/paradigm), a genome-scale metabolic model of an organism or community that the file does not name. It holds 13 reactions and 4 genes.
The model file names no subsystems; reactions are grouped by the subsystem or pathway that their identifiers have in BiGG, VMH, KEGG or MetaCyc, so a group may be only a fragment of its pathway.

1. Acetate-CoA ligase (ADP-forming) (ACCOAL), EC 6.2.1.13
   ATP + CoA + Propionate (n-C3:0) => ADP + Phosphate + Propanoyl-CoA  (cytoplasm)

2. L-fucose isomerase (ARABDI), EC 5.3.1.3
   D Arabinose => D-Ribulose  (cytoplasm)

3. Glycerol-3-phosphate dehydrogenase (NADP) (G3PD2), EC 1.1.1.94
   Glycerol 3-phosphate + NADP+ => Dihydroxyacetone phosphate + H+ + NADPH  (cytoplasm)

4. Phosphofructokinase (PFK_2), EC 2.7.1.144, 2.7.1.11, 2.7.1.56
   ATP + D-Tagatose 6-phosphate => ADP + H+ + D-Tagatose 1,6-biphosphate  (cytoplasm)

5. 2,5-diketo-D-gluconate reductase (DKGLCNR1)
   2,5-diketo-D-gluconate + H+ + NADPH => 2-Dehydro-L-gulonate + NADP+  (cytoplasm)

6. Phosphoglucomutase (PGMT), EC 5.4.2.5, 5.4.2.8, 5.4.2.2
   D-Glucose 1-phosphate => D-Glucose 6-phosphate  (cytoplasm)

7. Alpha,alpha-trehalose-phosphate synthase (UDP-forming) (TRE6PS), EC 2.4.1.15
   D-Glucose 6-phosphate + UDPglucose => H+ + Alpha,alpha'-Trehalose 6-phosphate + UDP  (cytoplasm)

8. Trehalose-phosphatase (TRE6PP), EC 3.1.3.12
   H2O + Alpha,alpha'-Trehalose 6-phosphate => Phosphate + Trehalose  (cytoplasm)

9. Alpha,alpha-trehalase (TREH), EC 3.2.1.28
   H2O + Trehalose => 2 D-Glucose  (cytoplasm)
   Genes: AAJ76_3000013908 or AAJ76_3700001445

10. Phosphomannomutase (PMANM), EC 5.4.2.8
   D-Mannose 1-phosphate => D-Mannose 6-phosphate  (cytoplasm)

11. Mannose-6-phosphate isomerase (MAN6PI), EC 5.3.1.8
   D-Mannose 6-phosphate => D-Fructose 6-phosphate  (cytoplasm)

12. Galactokinase (GALKr), EC 2.7.1.6
   ATP + D-Galactose => ADP + Alpha-D-Galactose 1-phosphate + H+  (cytoplasm)
   Genes: AAJ76_2000114432

13. Allose 6-phosphate isomerase (ALLPI), EC 5.3.1.6
   D-Allose 6-phosphate => Allulose 6-phosphate  (cytoplasm)
   Genes: AAJ76_400030579

Genes: AAJ76_2000114432, AAJ76_400030579, AAJ76_3000013908, AAJ76_3700001445